modelSCE_HSA (edkerk/pcSecYeastSpecies): Reactions with no subsystem (part 102 of 132)
Organism: Saccharomyces cerevisiae S288C
21267 reactions and 874 genes.

18585. r_YJL005W_peptide_translation
   8110 H2O + 4055 ATP + 4055 GTP + 94 Ala-tRNA(Ala) + 102 Arg-tRNA(Arg) + 155 Asn-tRNA(Asn) + 125 Asp-tRNA(Asp) + 20 Cys-tRNA(Cys) + 63 Gln-tRNA(Gln) + 118 Glu-tRNA(Glu) + 82 Gly-tRNA(Gly) + 55 His-tRNA(His) + 112 Ile-tRNA(Ile) + 211 Leu-tRNA(Leu) + 135 Lys-tRNA(Lys) + 52 Met-tRNA(Met) + 74 Phe-tRNA(Phe) + 87 Pro-tRNA(Pro) + 241 Ser-tRNA(Ser) + 133 Thr-tRNA(Thr) + 12 Trp-tRNA(Trp) + 55 Tyr-tRNA(Tyr) + 101 Val-tRNA(Val) → 8110 H+ + 8110 phosphate + 4055 ADP + 4055 GDP + 94 tRNA(Ala) + 102 tRNA(Arg) + 155 tRNA(Asn) + 125 tRNA(Asp) + 20 tRNA(Cys) + 63 tRNA(Gln) + 118 tRNA(Glu) + 82 tRNA(Gly) + 55 tRNA(His) + 112 tRNA(Ile) + 211 tRNA(Leu) + 135 tRNA(Lys) + 52 tRNA(Met) + 74 tRNA(Phe) + 87 tRNA(Pro) + 241 tRNA(Ser) + 133 tRNA(Thr) + 12 tRNA(Trp) + 55 tRNA(Tyr) + 101 tRNA(Val) + YJL005W_peptide  (cytoplasm)

18586. r_YJL026W_peptide_translation
   1602 H2O + 801 ATP + 801 GTP + 35 Ala-tRNA(Ala) + 15 Arg-tRNA(Arg) + 23 Asn-tRNA(Asn) + 23 Asp-tRNA(Asp) + 2 Cys-tRNA(Cys) + 9 Gln-tRNA(Gln) + 45 Glu-tRNA(Glu) + 14 Gly-tRNA(Gly) + 10 His-tRNA(His) + 24 Ile-tRNA(Ile) + 36 Leu-tRNA(Leu) + 35 Lys-tRNA(Lys) + 12 Met-tRNA(Met) + 30 Phe-tRNA(Phe) + 12 Pro-tRNA(Pro) + 25 Ser-tRNA(Ser) + 14 Thr-tRNA(Thr) + 6 Trp-tRNA(Trp) + 11 Tyr-tRNA(Tyr) + 19 Val-tRNA(Val) → 1602 H+ + 1602 phosphate + 801 ADP + 801 GDP + 35 tRNA(Ala) + 15 tRNA(Arg) + 23 tRNA(Asn) + 23 tRNA(Asp) + 2 tRNA(Cys) + 9 tRNA(Gln) + 45 tRNA(Glu) + 14 tRNA(Gly) + 10 tRNA(His) + 24 tRNA(Ile) + 36 tRNA(Leu) + 35 tRNA(Lys) + 12 tRNA(Met) + 30 tRNA(Phe) + 12 tRNA(Pro) + 25 tRNA(Ser) + 14 tRNA(Thr) + 6 tRNA(Trp) + 11 tRNA(Tyr) + 19 tRNA(Val) + YJL026W_peptide  (cytoplasm)

18587. r_YJL045W_peptide_translation
   2542 H2O + 1271 ATP + 1271 GTP + 58 Ala-tRNA(Ala) + 37 Arg-tRNA(Arg) + 23 Asn-tRNA(Asn) + 35 Asp-tRNA(Asp) + 10 Cys-tRNA(Cys) + 20 Gln-tRNA(Gln) + 38 Glu-tRNA(Glu) + 59 Gly-tRNA(Gly) + 25 His-tRNA(His) + 31 Ile-tRNA(Ile) + 48 Leu-tRNA(Leu) + 34 Lys-tRNA(Lys) + 16 Met-tRNA(Met) + 20 Phe-tRNA(Phe) + 24 Pro-tRNA(Pro) + 40 Ser-tRNA(Ser) + 46 Thr-tRNA(Thr) + 6 Trp-tRNA(Trp) + 20 Tyr-tRNA(Tyr) + 45 Val-tRNA(Val) → 2542 H+ + 2542 phosphate + 1271 ADP + 1271 GDP + 58 tRNA(Ala) + 37 tRNA(Arg) + 23 tRNA(Asn) + 35 tRNA(Asp) + 10 tRNA(Cys) + 20 tRNA(Gln) + 38 tRNA(Glu) + 59 tRNA(Gly) + 25 tRNA(His) + 31 tRNA(Ile) + 48 tRNA(Leu) + 34 tRNA(Lys) + 16 tRNA(Met) + 20 tRNA(Phe) + 24 tRNA(Pro) + 40 tRNA(Ser) + 46 tRNA(Thr) + 6 tRNA(Trp) + 20 tRNA(Tyr) + 45 tRNA(Val) + YJL045W_peptide  (cytoplasm)

18588. r_YJL046W_peptide_translation
   1642 H2O + 821 ATP + 821 GTP + 19 Ala-tRNA(Ala) + 15 Arg-tRNA(Arg) + 33 Asn-tRNA(Asn) + 27 Asp-tRNA(Asp) + 5 Cys-tRNA(Cys) + 13 Gln-tRNA(Gln) + 24 Glu-tRNA(Glu) + 24 Gly-tRNA(Gly) + 7 His-tRNA(His) + 29 Ile-tRNA(Ile) + 37 Leu-tRNA(Leu) + 36 Lys-tRNA(Lys) + 13 Met-tRNA(Met) + 22 Phe-tRNA(Phe) + 11 Pro-tRNA(Pro) + 34 Ser-tRNA(Ser) + 18 Thr-tRNA(Thr) + 6 Trp-tRNA(Trp) + 20 Tyr-tRNA(Tyr) + 17 Val-tRNA(Val) → 1642 H+ + 1642 phosphate + 821 ADP + 821 GDP + 19 tRNA(Ala) + 15 tRNA(Arg) + 33 tRNA(Asn) + 27 tRNA(Asp) + 5 tRNA(Cys) + 13 tRNA(Gln) + 24 tRNA(Glu) + 24 tRNA(Gly) + 7 tRNA(His) + 29 tRNA(Ile) + 37 tRNA(Leu) + 36 tRNA(Lys) + 13 tRNA(Met) + 22 tRNA(Phe) + 11 tRNA(Pro) + 34 tRNA(Ser) + 18 tRNA(Thr) + 6 tRNA(Trp) + 20 tRNA(Tyr) + 17 tRNA(Val) + YJL046W_peptide  (cytoplasm)

18589. r_YJL052W_peptide_translation
   1334 H2O + 667 ATP + 667 GTP + 35 Ala-tRNA(Ala) + 11 Arg-tRNA(Arg) + 10 Asn-tRNA(Asn) + 25 Asp-tRNA(Asp) + 2 Cys-tRNA(Cys) + 7 Gln-tRNA(Gln) + 12 Glu-tRNA(Glu) + 26 Gly-tRNA(Gly) + 8 His-tRNA(His) + 23 Ile-tRNA(Ile) + 20 Leu-tRNA(Leu) + 28 Lys-tRNA(Lys) + 8 Met-tRNA(Met) + 9 Phe-tRNA(Phe) + 13 Pro-tRNA(Pro) + 23 Ser-tRNA(Ser) + 23 Thr-tRNA(Thr) + 3 Trp-tRNA(Trp) + 12 Tyr-tRNA(Tyr) + 35 Val-tRNA(Val) → 1334 H+ + 1334 phosphate + 667 ADP + 667 GDP + 35 tRNA(Ala) + 11 tRNA(Arg) + 10 tRNA(Asn) + 25 tRNA(Asp) + 2 tRNA(Cys) + 7 tRNA(Gln) + 12 tRNA(Glu) + 26 tRNA(Gly) + 8 tRNA(His) + 23 tRNA(Ile) + 20 tRNA(Leu) + 28 tRNA(Lys) + 8 tRNA(Met) + 9 tRNA(Phe) + 13 tRNA(Pro) + 23 tRNA(Ser) + 23 tRNA(Thr) + 3 tRNA(Trp) + 12 tRNA(Tyr) + 35 tRNA(Val) + YJL052W_peptide  (cytoplasm)

18590. r_YJL060W_peptide_translation
   1782 H2O + 891 ATP + 891 GTP + 34 Ala-tRNA(Ala) + 16 Arg-tRNA(Arg) + 29 Asn-tRNA(Asn) + 16 Asp-tRNA(Asp) + 6 Cys-tRNA(Cys) + 13 Gln-tRNA(Gln) + 35 Glu-tRNA(Glu) + 23 Gly-tRNA(Gly) + 6 His-tRNA(His) + 35 Ile-tRNA(Ile) + 40 Leu-tRNA(Leu) + 32 Lys-tRNA(Lys) + 6 Met-tRNA(Met) + 25 Phe-tRNA(Phe) + 24 Pro-tRNA(Pro) + 26 Ser-tRNA(Ser) + 29 Thr-tRNA(Thr) + 5 Trp-tRNA(Trp) + 19 Tyr-tRNA(Tyr) + 26 Val-tRNA(Val) → 1782 H+ + 1782 phosphate + 891 ADP + 891 GDP + 34 tRNA(Ala) + 16 tRNA(Arg) + 29 tRNA(Asn) + 16 tRNA(Asp) + 6 tRNA(Cys) + 13 tRNA(Gln) + 35 tRNA(Glu) + 23 tRNA(Gly) + 6 tRNA(His) + 35 tRNA(Ile) + 40 tRNA(Leu) + 32 tRNA(Lys) + 6 tRNA(Met) + 25 tRNA(Phe) + 24 tRNA(Pro) + 26 tRNA(Ser) + 29 tRNA(Thr) + 5 tRNA(Trp) + 19 tRNA(Tyr) + 26 tRNA(Val) + YJL060W_peptide  (cytoplasm)

18591. r_YJL062W_peptide_translation
   3326 H2O + 1663 ATP + 1663 GTP + 48 Ala-tRNA(Ala) + 18 Arg-tRNA(Arg) + 46 Asn-tRNA(Asn) + 43 Asp-tRNA(Asp) + 11 Cys-tRNA(Cys) + 42 Gln-tRNA(Gln) + 23 Glu-tRNA(Glu) + 36 Gly-tRNA(Gly) + 22 His-tRNA(His) + 70 Ile-tRNA(Ile) + 105 Leu-tRNA(Leu) + 31 Lys-tRNA(Lys) + 23 Met-tRNA(Met) + 67 Phe-tRNA(Phe) + 33 Pro-tRNA(Pro) + 64 Ser-tRNA(Ser) + 47 Thr-tRNA(Thr) + 24 Trp-tRNA(Trp) + 25 Tyr-tRNA(Tyr) + 53 Val-tRNA(Val) → 3326 H+ + 3326 phosphate + 1663 ADP + 1663 GDP + 48 tRNA(Ala) + 18 tRNA(Arg) + 46 tRNA(Asn) + 43 tRNA(Asp) + 11 tRNA(Cys) + 42 tRNA(Gln) + 23 tRNA(Glu) + 36 tRNA(Gly) + 22 tRNA(His) + 70 tRNA(Ile) + 105 tRNA(Leu) + 31 tRNA(Lys) + 23 tRNA(Met) + 67 tRNA(Phe) + 33 tRNA(Pro) + 64 tRNA(Ser) + 47 tRNA(Thr) + 24 tRNA(Trp) + 25 tRNA(Tyr) + 53 tRNA(Val) + YJL062W_peptide  (cytoplasm)

18592. r_YJL068C_peptide_translation
   1202 H2O + 601 ATP + 601 GTP + 20 Ala-tRNA(Ala) + 8 Arg-tRNA(Arg) + 15 Asn-tRNA(Asn) + 19 Asp-tRNA(Asp) + 5 Cys-tRNA(Cys) + 11 Gln-tRNA(Gln) + 16 Glu-tRNA(Glu) + 24 Gly-tRNA(Gly) + 13 His-tRNA(His) + 14 Ile-tRNA(Ile) + 22 Leu-tRNA(Leu) + 22 Lys-tRNA(Lys) + 5 Met-tRNA(Met) + 18 Phe-tRNA(Phe) + 16 Pro-tRNA(Pro) + 19 Ser-tRNA(Ser) + 11 Thr-tRNA(Thr) + 5 Trp-tRNA(Trp) + 19 Tyr-tRNA(Tyr) + 18 Val-tRNA(Val) → 1202 H+ + 1202 phosphate + 601 ADP + 601 GDP + 20 tRNA(Ala) + 8 tRNA(Arg) + 15 tRNA(Asn) + 19 tRNA(Asp) + 5 tRNA(Cys) + 11 tRNA(Gln) + 16 tRNA(Glu) + 24 tRNA(Gly) + 13 tRNA(His) + 14 tRNA(Ile) + 22 tRNA(Leu) + 22 tRNA(Lys) + 5 tRNA(Met) + 18 tRNA(Phe) + 16 tRNA(Pro) + 19 tRNA(Ser) + 11 tRNA(Thr) + 5 tRNA(Trp) + 19 tRNA(Tyr) + 18 tRNA(Val) + YJL068C_peptide  (cytoplasm)

18593. r_YJL071W_peptide_translation
   2302 H2O + 1151 ATP + 1151 GTP + 29 Ala-tRNA(Ala) + 26 Arg-tRNA(Arg) + 36 Asn-tRNA(Asn) + 36 Asp-tRNA(Asp) + 5 Cys-tRNA(Cys) + 16 Gln-tRNA(Gln) + 31 Glu-tRNA(Glu) + 22 Gly-tRNA(Gly) + 20 His-tRNA(His) + 41 Ile-tRNA(Ile) + 62 Leu-tRNA(Leu) + 50 Lys-tRNA(Lys) + 11 Met-tRNA(Met) + 29 Phe-tRNA(Phe) + 26 Pro-tRNA(Pro) + 55 Ser-tRNA(Ser) + 24 Thr-tRNA(Thr) + 5 Trp-tRNA(Trp) + 20 Tyr-tRNA(Tyr) + 31 Val-tRNA(Val) → 2302 H+ + 2302 phosphate + 1151 ADP + 1151 GDP + 29 tRNA(Ala) + 26 tRNA(Arg) + 36 tRNA(Asn) + 36 tRNA(Asp) + 5 tRNA(Cys) + 16 tRNA(Gln) + 31 tRNA(Glu) + 22 tRNA(Gly) + 20 tRNA(His) + 41 tRNA(Ile) + 62 tRNA(Leu) + 50 tRNA(Lys) + 11 tRNA(Met) + 29 tRNA(Phe) + 26 tRNA(Pro) + 55 tRNA(Ser) + 24 tRNA(Thr) + 5 tRNA(Trp) + 20 tRNA(Tyr) + 31 tRNA(Val) + YJL071W_peptide  (cytoplasm)

18594. r_YJL088W_peptide_translation
   1358 H2O + 679 ATP + 679 GTP + 25 Ala-tRNA(Ala) + 11 Arg-tRNA(Arg) + 23 Asn-tRNA(Asn) + 22 Asp-tRNA(Asp) + 7 Cys-tRNA(Cys) + 11 Gln-tRNA(Gln) + 21 Glu-tRNA(Glu) + 14 Gly-tRNA(Gly) + 9 His-tRNA(His) + 28 Ile-tRNA(Ile) + 26 Leu-tRNA(Leu) + 26 Lys-tRNA(Lys) + 10 Met-tRNA(Met) + 24 Phe-tRNA(Phe) + 8 Pro-tRNA(Pro) + 29 Ser-tRNA(Ser) + 19 Thr-tRNA(Thr) + Trp-tRNA(Trp) + 4 Tyr-tRNA(Tyr) + 21 Val-tRNA(Val) → 1358 H+ + 1358 phosphate + 679 ADP + 679 GDP + 25 tRNA(Ala) + 11 tRNA(Arg) + 23 tRNA(Asn) + 22 tRNA(Asp) + 7 tRNA(Cys) + 11 tRNA(Gln) + 21 tRNA(Glu) + 14 tRNA(Gly) + 9 tRNA(His) + 28 tRNA(Ile) + 26 tRNA(Leu) + 26 tRNA(Lys) + 10 tRNA(Met) + 24 tRNA(Phe) + 8 tRNA(Pro) + 29 tRNA(Ser) + 19 tRNA(Thr) + tRNA(Trp) + 4 tRNA(Tyr) + 21 tRNA(Val) + YJL088W_peptide  (cytoplasm)

18595. r_YJL091C_peptide_translation
   1966 H2O + 983 ATP + 983 GTP + 24 Ala-tRNA(Ala) + 16 Arg-tRNA(Arg) + 29 Asn-tRNA(Asn) + 12 Asp-tRNA(Asp) + 9 Cys-tRNA(Cys) + 9 Gln-tRNA(Gln) + 13 Glu-tRNA(Glu) + 25 Gly-tRNA(Gly) + 3 His-tRNA(His) + 39 Ile-tRNA(Ile) + 75 Leu-tRNA(Leu) + 27 Lys-tRNA(Lys) + 9 Met-tRNA(Met) + 37 Phe-tRNA(Phe) + 19 Pro-tRNA(Pro) + 49 Ser-tRNA(Ser) + 32 Thr-tRNA(Thr) + 10 Trp-tRNA(Trp) + 24 Tyr-tRNA(Tyr) + 30 Val-tRNA(Val) → 1966 H+ + 1966 phosphate + 983 ADP + 983 GDP + 24 tRNA(Ala) + 16 tRNA(Arg) + 29 tRNA(Asn) + 12 tRNA(Asp) + 9 tRNA(Cys) + 9 tRNA(Gln) + 13 tRNA(Glu) + 25 tRNA(Gly) + 3 tRNA(His) + 39 tRNA(Ile) + 75 tRNA(Leu) + 27 tRNA(Lys) + 9 tRNA(Met) + 37 tRNA(Phe) + 19 tRNA(Pro) + 49 tRNA(Ser) + 32 tRNA(Thr) + 10 tRNA(Trp) + 24 tRNA(Tyr) + 30 tRNA(Val) + YJL091C_peptide  (cytoplasm)

18596. r_YJL097W_peptide_translation
   874 H2O + 437 ATP + 437 GTP + 16 Ala-tRNA(Ala) + 8 Arg-tRNA(Arg) + 7 Asn-tRNA(Asn) + 2 Cys-tRNA(Cys) + 8 Gln-tRNA(Gln) + 4 Glu-tRNA(Glu) + 10 Gly-tRNA(Gly) + His-tRNA(His) + 18 Ile-tRNA(Ile) + 39 Leu-tRNA(Leu) + 12 Lys-tRNA(Lys) + 7 Met-tRNA(Met) + 12 Phe-tRNA(Phe) + 10 Pro-tRNA(Pro) + 20 Ser-tRNA(Ser) + 7 Thr-tRNA(Thr) + 3 Trp-tRNA(Trp) + 15 Tyr-tRNA(Tyr) + 19 Val-tRNA(Val) → 874 H+ + 874 phosphate + 437 ADP + 437 GDP + 16 tRNA(Ala) + 8 tRNA(Arg) + 7 tRNA(Asn) + 2 tRNA(Cys) + 8 tRNA(Gln) + 4 tRNA(Glu) + 10 tRNA(Gly) + tRNA(His) + 18 tRNA(Ile) + 39 tRNA(Leu) + 12 tRNA(Lys) + 7 tRNA(Met) + 12 tRNA(Phe) + 10 tRNA(Pro) + 20 tRNA(Ser) + 7 tRNA(Thr) + 3 tRNA(Trp) + 15 tRNA(Tyr) + 19 tRNA(Val) + YJL097W_peptide  (cytoplasm)

18597. r_YJL100W_peptide_translation
   2434 H2O + 1217 ATP + 1217 GTP + 27 Ala-tRNA(Ala) + 29 Arg-tRNA(Arg) + 34 Asn-tRNA(Asn) + 28 Asp-tRNA(Asp) + 9 Cys-tRNA(Cys) + 31 Gln-tRNA(Gln) + 47 Glu-tRNA(Glu) + 25 Gly-tRNA(Gly) + 20 His-tRNA(His) + 26 Ile-tRNA(Ile) + 51 Leu-tRNA(Leu) + 38 Lys-tRNA(Lys) + 9 Met-tRNA(Met) + 31 Phe-tRNA(Phe) + 44 Pro-tRNA(Pro) + 57 Ser-tRNA(Ser) + 30 Thr-tRNA(Thr) + 15 Trp-tRNA(Trp) + 25 Tyr-tRNA(Tyr) + 32 Val-tRNA(Val) → 2434 H+ + 2434 phosphate + 1217 ADP + 1217 GDP + 27 tRNA(Ala) + 29 tRNA(Arg) + 34 tRNA(Asn) + 28 tRNA(Asp) + 9 tRNA(Cys) + 31 tRNA(Gln) + 47 tRNA(Glu) + 25 tRNA(Gly) + 20 tRNA(His) + 26 tRNA(Ile) + 51 tRNA(Leu) + 38 tRNA(Lys) + 9 tRNA(Met) + 31 tRNA(Phe) + 44 tRNA(Pro) + 57 tRNA(Ser) + 30 tRNA(Thr) + 15 tRNA(Trp) + 25 tRNA(Tyr) + 32 tRNA(Val) + YJL100W_peptide  (cytoplasm)

18598. r_YJL101C_peptide_translation
   2718 H2O + 1359 ATP + 1359 GTP + 41 Ala-tRNA(Ala) + 34 Arg-tRNA(Arg) + 41 Asn-tRNA(Asn) + 53 Asp-tRNA(Asp) + 9 Cys-tRNA(Cys) + 18 Gln-tRNA(Gln) + 43 Glu-tRNA(Glu) + 29 Gly-tRNA(Gly) + 19 His-tRNA(His) + 36 Ile-tRNA(Ile) + 61 Leu-tRNA(Leu) + 49 Lys-tRNA(Lys) + 16 Met-tRNA(Met) + 39 Phe-tRNA(Phe) + 36 Pro-tRNA(Pro) + 48 Ser-tRNA(Ser) + 30 Thr-tRNA(Thr) + 11 Trp-tRNA(Trp) + 30 Tyr-tRNA(Tyr) + 36 Val-tRNA(Val) → 2718 H+ + 2718 phosphate + 1359 ADP + 1359 GDP + 41 tRNA(Ala) + 34 tRNA(Arg) + 41 tRNA(Asn) + 53 tRNA(Asp) + 9 tRNA(Cys) + 18 tRNA(Gln) + 43 tRNA(Glu) + 29 tRNA(Gly) + 19 tRNA(His) + 36 tRNA(Ile) + 61 tRNA(Leu) + 49 tRNA(Lys) + 16 tRNA(Met) + 39 tRNA(Phe) + 36 tRNA(Pro) + 48 tRNA(Ser) + 30 tRNA(Thr) + 11 tRNA(Trp) + 30 tRNA(Tyr) + 36 tRNA(Val) + YJL101C_peptide  (cytoplasm)

18599. r_YJL121C_peptide_translation
   958 H2O + 479 ATP + 479 GTP + 23 Ala-tRNA(Ala) + 6 Arg-tRNA(Arg) + 7 Asn-tRNA(Asn) + 18 Asp-tRNA(Asp) + 5 Cys-tRNA(Cys) + 5 Gln-tRNA(Gln) + 13 Glu-tRNA(Glu) + 16 Gly-tRNA(Gly) + 9 His-tRNA(His) + 14 Ile-tRNA(Ile) + 18 Leu-tRNA(Leu) + 19 Lys-tRNA(Lys) + 11 Met-tRNA(Met) + 13 Phe-tRNA(Phe) + 16 Pro-tRNA(Pro) + 11 Ser-tRNA(Ser) + 12 Thr-tRNA(Thr) + 2 Trp-tRNA(Trp) + Tyr-tRNA(Tyr) + 20 Val-tRNA(Val) → 958 H+ + 958 phosphate + 479 ADP + 479 GDP + 23 tRNA(Ala) + 6 tRNA(Arg) + 7 tRNA(Asn) + 18 tRNA(Asp) + 5 tRNA(Cys) + 5 tRNA(Gln) + 13 tRNA(Glu) + 16 tRNA(Gly) + 9 tRNA(His) + 14 tRNA(Ile) + 18 tRNA(Leu) + 19 tRNA(Lys) + 11 tRNA(Met) + 13 tRNA(Phe) + 16 tRNA(Pro) + 11 tRNA(Ser) + 12 tRNA(Thr) + 2 tRNA(Trp) + tRNA(Tyr) + 20 tRNA(Val) + YJL121C_peptide  (cytoplasm)

18600. r_YJL126W_peptide_translation
   1234 H2O + 617 ATP + 617 GTP + 18 Ala-tRNA(Ala) + 17 Arg-tRNA(Arg) + 9 Asn-tRNA(Asn) + 22 Asp-tRNA(Asp) + 4 Cys-tRNA(Cys) + 16 Gln-tRNA(Gln) + 19 Glu-tRNA(Glu) + 15 Gly-tRNA(Gly) + 10 His-tRNA(His) + 21 Ile-tRNA(Ile) + 37 Leu-tRNA(Leu) + 21 Lys-tRNA(Lys) + 8 Met-tRNA(Met) + 8 Phe-tRNA(Phe) + 18 Pro-tRNA(Pro) + 28 Ser-tRNA(Ser) + 7 Thr-tRNA(Thr) + 5 Trp-tRNA(Trp) + 6 Tyr-tRNA(Tyr) + 19 Val-tRNA(Val) → 1234 H+ + 1234 phosphate + 617 ADP + 617 GDP + 18 tRNA(Ala) + 17 tRNA(Arg) + 9 tRNA(Asn) + 22 tRNA(Asp) + 4 tRNA(Cys) + 16 tRNA(Gln) + 19 tRNA(Glu) + 15 tRNA(Gly) + 10 tRNA(His) + 21 tRNA(Ile) + 37 tRNA(Leu) + 21 tRNA(Lys) + 8 tRNA(Met) + 8 tRNA(Phe) + 18 tRNA(Pro) + 28 tRNA(Ser) + 7 tRNA(Thr) + 5 tRNA(Trp) + 6 tRNA(Tyr) + 19 tRNA(Val) + YJL126W_peptide  (cytoplasm)

18601. r_YJL129C_peptide_translation
   4946 H2O + 2473 ATP + 2473 GTP + 52 Ala-tRNA(Ala) + 79 Arg-tRNA(Arg) + 83 Asn-tRNA(Asn) + 92 Asp-tRNA(Asp) + 9 Cys-tRNA(Cys) + 41 Gln-tRNA(Gln) + 63 Glu-tRNA(Glu) + 70 Gly-tRNA(Gly) + 39 His-tRNA(His) + 75 Ile-tRNA(Ile) + 99 Leu-tRNA(Leu) + 85 Lys-tRNA(Lys) + 29 Met-tRNA(Met) + 55 Phe-tRNA(Phe) + 50 Pro-tRNA(Pro) + 124 Ser-tRNA(Ser) + 77 Thr-tRNA(Thr) + 16 Trp-tRNA(Trp) + 44 Tyr-tRNA(Tyr) + 54 Val-tRNA(Val) → 4946 H+ + 4946 phosphate + 2473 ADP + 2473 GDP + 52 tRNA(Ala) + 79 tRNA(Arg) + 83 tRNA(Asn) + 92 tRNA(Asp) + 9 tRNA(Cys) + 41 tRNA(Gln) + 63 tRNA(Glu) + 70 tRNA(Gly) + 39 tRNA(His) + 75 tRNA(Ile) + 99 tRNA(Leu) + 85 tRNA(Lys) + 29 tRNA(Met) + 55 tRNA(Phe) + 50 tRNA(Pro) + 124 tRNA(Ser) + 77 tRNA(Thr) + 16 tRNA(Trp) + 44 tRNA(Tyr) + 54 tRNA(Val) + YJL129C_peptide  (cytoplasm)

18602. r_YJL130C_peptide_translation
   8862 H2O + 4431 ATP + 4431 GTP + 175 Ala-tRNA(Ala) + 103 Arg-tRNA(Arg) + 109 Asn-tRNA(Asn) + 126 Asp-tRNA(Asp) + 23 Cys-tRNA(Cys) + 60 Gln-tRNA(Gln) + 150 Glu-tRNA(Glu) + 132 Gly-tRNA(Gly) + 44 His-tRNA(His) + 145 Ile-tRNA(Ile) + 204 Leu-tRNA(Leu) + 127 Lys-tRNA(Lys) + 48 Met-tRNA(Met) + 84 Phe-tRNA(Phe) + 104 Pro-tRNA(Pro) + 168 Ser-tRNA(Ser) + 128 Thr-tRNA(Thr) + 14 Trp-tRNA(Trp) + 80 Tyr-tRNA(Tyr) + 191 Val-tRNA(Val) → 8862 H+ + 8862 phosphate + 4431 ADP + 4431 GDP + 175 tRNA(Ala) + 103 tRNA(Arg) + 109 tRNA(Asn) + 126 tRNA(Asp) + 23 tRNA(Cys) + 60 tRNA(Gln) + 150 tRNA(Glu) + 132 tRNA(Gly) + 44 tRNA(His) + 145 tRNA(Ile) + 204 tRNA(Leu) + 127 tRNA(Lys) + 48 tRNA(Met) + 84 tRNA(Phe) + 104 tRNA(Pro) + 168 tRNA(Ser) + 128 tRNA(Thr) + 14 tRNA(Trp) + 80 tRNA(Tyr) + 191 tRNA(Val) + YJL130C_peptide  (cytoplasm)

18603. r_YJL133W_peptide_translation
   1262 H2O + 631 ATP + 631 GTP + 35 Ala-tRNA(Ala) + 7 Arg-tRNA(Arg) + 14 Asn-tRNA(Asn) + 9 Asp-tRNA(Asp) + 7 Cys-tRNA(Cys) + 13 Gln-tRNA(Gln) + 10 Glu-tRNA(Glu) + 15 Gly-tRNA(Gly) + 9 His-tRNA(His) + 25 Ile-tRNA(Ile) + 22 Leu-tRNA(Leu) + 16 Lys-tRNA(Lys) + 11 Met-tRNA(Met) + 14 Phe-tRNA(Phe) + 17 Pro-tRNA(Pro) + 32 Ser-tRNA(Ser) + 27 Thr-tRNA(Thr) + 6 Trp-tRNA(Trp) + 14 Tyr-tRNA(Tyr) + 12 Val-tRNA(Val) → 1262 H+ + 1262 phosphate + 631 ADP + 631 GDP + 35 tRNA(Ala) + 7 tRNA(Arg) + 14 tRNA(Asn) + 9 tRNA(Asp) + 7 tRNA(Cys) + 13 tRNA(Gln) + 10 tRNA(Glu) + 15 tRNA(Gly) + 9 tRNA(His) + 25 tRNA(Ile) + 22 tRNA(Leu) + 16 tRNA(Lys) + 11 tRNA(Met) + 14 tRNA(Phe) + 17 tRNA(Pro) + 32 tRNA(Ser) + 27 tRNA(Thr) + 6 tRNA(Trp) + 14 tRNA(Tyr) + 12 tRNA(Val) + YJL133W_peptide  (cytoplasm)

18604. r_YJL134W_peptide_translation
   1642 H2O + 821 ATP + 821 GTP + 14 Ala-tRNA(Ala) + 23 Arg-tRNA(Arg) + 16 Asn-tRNA(Asn) + 14 Asp-tRNA(Asp) + 13 Cys-tRNA(Cys) + 6 Gln-tRNA(Gln) + 15 Glu-tRNA(Glu) + 27 Gly-tRNA(Gly) + 10 His-tRNA(His) + 23 Ile-tRNA(Ile) + 50 Leu-tRNA(Leu) + 20 Lys-tRNA(Lys) + 14 Met-tRNA(Met) + 29 Phe-tRNA(Phe) + 22 Pro-tRNA(Pro) + 26 Ser-tRNA(Ser) + 21 Thr-tRNA(Thr) + 10 Trp-tRNA(Trp) + 24 Tyr-tRNA(Tyr) + 33 Val-tRNA(Val) → 1642 H+ + 1642 phosphate + 821 ADP + 821 GDP + 14 tRNA(Ala) + 23 tRNA(Arg) + 16 tRNA(Asn) + 14 tRNA(Asp) + 13 tRNA(Cys) + 6 tRNA(Gln) + 15 tRNA(Glu) + 27 tRNA(Gly) + 10 tRNA(His) + 23 tRNA(Ile) + 50 tRNA(Leu) + 20 tRNA(Lys) + 14 tRNA(Met) + 29 tRNA(Phe) + 22 tRNA(Pro) + 26 tRNA(Ser) + 21 tRNA(Thr) + 10 tRNA(Trp) + 24 tRNA(Tyr) + 33 tRNA(Val) + YJL134W_peptide  (cytoplasm)

18605. r_YJL137C_peptide_translation
   1526 H2O + 763 ATP + 763 GTP + 18 Ala-tRNA(Ala) + 15 Arg-tRNA(Arg) + 17 Asn-tRNA(Asn) + 26 Asp-tRNA(Asp) + 5 Cys-tRNA(Cys) + 22 Gln-tRNA(Gln) + 26 Glu-tRNA(Glu) + 10 Gly-tRNA(Gly) + 12 His-tRNA(His) + 25 Ile-tRNA(Ile) + 49 Leu-tRNA(Leu) + 27 Lys-tRNA(Lys) + 7 Met-tRNA(Met) + 23 Phe-tRNA(Phe) + 21 Pro-tRNA(Pro) + 20 Ser-tRNA(Ser) + 23 Thr-tRNA(Thr) + 6 Trp-tRNA(Trp) + 15 Tyr-tRNA(Tyr) + 14 Val-tRNA(Val) → 1526 H+ + 1526 phosphate + 763 ADP + 763 GDP + 18 tRNA(Ala) + 15 tRNA(Arg) + 17 tRNA(Asn) + 26 tRNA(Asp) + 5 tRNA(Cys) + 22 tRNA(Gln) + 26 tRNA(Glu) + 10 tRNA(Gly) + 12 tRNA(His) + 25 tRNA(Ile) + 49 tRNA(Leu) + 27 tRNA(Lys) + 7 tRNA(Met) + 23 tRNA(Phe) + 21 tRNA(Pro) + 20 tRNA(Ser) + 23 tRNA(Thr) + 6 tRNA(Trp) + 15 tRNA(Tyr) + 14 tRNA(Val) + YJL137C_peptide  (cytoplasm)

18606. r_YJL139C_peptide_translation
   1718 H2O + 859 ATP + 859 GTP + 16 Ala-tRNA(Ala) + 28 Arg-tRNA(Arg) + 20 Asn-tRNA(Asn) + 34 Asp-tRNA(Asp) + 7 Cys-tRNA(Cys) + 10 Gln-tRNA(Gln) + 32 Glu-tRNA(Glu) + 23 Gly-tRNA(Gly) + 9 His-tRNA(His) + 22 Ile-tRNA(Ile) + 36 Leu-tRNA(Leu) + 22 Lys-tRNA(Lys) + 10 Met-tRNA(Met) + 31 Phe-tRNA(Phe) + 16 Pro-tRNA(Pro) + 32 Ser-tRNA(Ser) + 19 Thr-tRNA(Thr) + 9 Trp-tRNA(Trp) + 33 Tyr-tRNA(Tyr) + 20 Val-tRNA(Val) → 1718 H+ + 1718 phosphate + 859 ADP + 859 GDP + 16 tRNA(Ala) + 28 tRNA(Arg) + 20 tRNA(Asn) + 34 tRNA(Asp) + 7 tRNA(Cys) + 10 tRNA(Gln) + 32 tRNA(Glu) + 23 tRNA(Gly) + 9 tRNA(His) + 22 tRNA(Ile) + 36 tRNA(Leu) + 22 tRNA(Lys) + 10 tRNA(Met) + 31 tRNA(Phe) + 16 tRNA(Pro) + 32 tRNA(Ser) + 19 tRNA(Thr) + 9 tRNA(Trp) + 33 tRNA(Tyr) + 20 tRNA(Val) + YJL139C_peptide  (cytoplasm)

18607. r_YJL153C_peptide_translation
   2138 H2O + 1069 ATP + 1069 GTP + 31 Ala-tRNA(Ala) + 17 Arg-tRNA(Arg) + 39 Asn-tRNA(Asn) + 34 Asp-tRNA(Asp) + 6 Cys-tRNA(Cys) + 19 Gln-tRNA(Gln) + 32 Glu-tRNA(Glu) + 31 Gly-tRNA(Gly) + 9 His-tRNA(His) + 32 Ile-tRNA(Ile) + 56 Leu-tRNA(Leu) + 40 Lys-tRNA(Lys) + 12 Met-tRNA(Met) + 20 Phe-tRNA(Phe) + 25 Pro-tRNA(Pro) + 35 Ser-tRNA(Ser) + 29 Thr-tRNA(Thr) + 4 Trp-tRNA(Trp) + 21 Tyr-tRNA(Tyr) + 42 Val-tRNA(Val) → 2138 H+ + 2138 phosphate + 1069 ADP + 1069 GDP + 31 tRNA(Ala) + 17 tRNA(Arg) + 39 tRNA(Asn) + 34 tRNA(Asp) + 6 tRNA(Cys) + 19 tRNA(Gln) + 32 tRNA(Glu) + 31 tRNA(Gly) + 9 tRNA(His) + 32 tRNA(Ile) + 56 tRNA(Leu) + 40 tRNA(Lys) + 12 tRNA(Met) + 20 tRNA(Phe) + 25 tRNA(Pro) + 35 tRNA(Ser) + 29 tRNA(Thr) + 4 tRNA(Trp) + 21 tRNA(Tyr) + 42 tRNA(Val) + YJL153C_peptide  (cytoplasm)

18608. r_YJL155C_peptide_translation
   1814 H2O + 907 ATP + 907 GTP + 22 Ala-tRNA(Ala) + 25 Arg-tRNA(Arg) + 28 Asn-tRNA(Asn) + 26 Asp-tRNA(Asp) + 5 Cys-tRNA(Cys) + 16 Gln-tRNA(Gln) + 40 Glu-tRNA(Glu) + 19 Gly-tRNA(Gly) + 6 His-tRNA(His) + 36 Ile-tRNA(Ile) + 34 Leu-tRNA(Leu) + 39 Lys-tRNA(Lys) + 11 Met-tRNA(Met) + 18 Phe-tRNA(Phe) + 18 Pro-tRNA(Pro) + 31 Ser-tRNA(Ser) + 21 Thr-tRNA(Thr) + 7 Trp-tRNA(Trp) + 23 Tyr-tRNA(Tyr) + 28 Val-tRNA(Val) → 1814 H+ + 1814 phosphate + 907 ADP + 907 GDP + 22 tRNA(Ala) + 25 tRNA(Arg) + 28 tRNA(Asn) + 26 tRNA(Asp) + 5 tRNA(Cys) + 16 tRNA(Gln) + 40 tRNA(Glu) + 19 tRNA(Gly) + 6 tRNA(His) + 36 tRNA(Ile) + 34 tRNA(Leu) + 39 tRNA(Lys) + 11 tRNA(Met) + 18 tRNA(Phe) + 18 tRNA(Pro) + 31 tRNA(Ser) + 21 tRNA(Thr) + 7 tRNA(Trp) + 23 tRNA(Tyr) + 28 tRNA(Val) + YJL155C_peptide  (cytoplasm)

18609. r_YJL166W_peptide_translation
   382 H2O + 191 ATP + 191 GTP + 5 Ala-tRNA(Ala) + 4 Arg-tRNA(Arg) + 6 Asn-tRNA(Asn) + 4 Gln-tRNA(Gln) + 5 Glu-tRNA(Glu) + 11 Gly-tRNA(Gly) + 2 His-tRNA(His) + 4 Ile-tRNA(Ile) + 5 Leu-tRNA(Leu) + 7 Lys-tRNA(Lys) + 4 Met-tRNA(Met) + 6 Phe-tRNA(Phe) + 6 Pro-tRNA(Pro) + 6 Ser-tRNA(Ser) + 2 Thr-tRNA(Thr) + 5 Trp-tRNA(Trp) + 8 Tyr-tRNA(Tyr) + 5 Val-tRNA(Val) → 382 H+ + 382 phosphate + 191 ADP + 191 GDP + 5 tRNA(Ala) + 4 tRNA(Arg) + 6 tRNA(Asn) + 4 tRNA(Gln) + 5 tRNA(Glu) + 11 tRNA(Gly) + 2 tRNA(His) + 4 tRNA(Ile) + 5 tRNA(Leu) + 7 tRNA(Lys) + 4 tRNA(Met) + 6 tRNA(Phe) + 6 tRNA(Pro) + 6 tRNA(Ser) + 2 tRNA(Thr) + 5 tRNA(Trp) + 8 tRNA(Tyr) + 5 tRNA(Val) + YJL166W_peptide  (cytoplasm)

18610. r_YJL167W_peptide_translation
   1414 H2O + 707 ATP + 707 GTP + 28 Ala-tRNA(Ala) + 11 Arg-tRNA(Arg) + 13 Asn-tRNA(Asn) + 24 Asp-tRNA(Asp) + 6 Cys-tRNA(Cys) + 14 Gln-tRNA(Gln) + 31 Glu-tRNA(Glu) + 16 Gly-tRNA(Gly) + 5 His-tRNA(His) + 23 Ile-tRNA(Ile) + 37 Leu-tRNA(Leu) + 35 Lys-tRNA(Lys) + 8 Met-tRNA(Met) + 16 Phe-tRNA(Phe) + 9 Pro-tRNA(Pro) + 18 Ser-tRNA(Ser) + 15 Thr-tRNA(Thr) + 4 Trp-tRNA(Trp) + 20 Tyr-tRNA(Tyr) + 20 Val-tRNA(Val) → 1414 H+ + 1414 phosphate + 707 ADP + 707 GDP + 28 tRNA(Ala) + 11 tRNA(Arg) + 13 tRNA(Asn) + 24 tRNA(Asp) + 6 tRNA(Cys) + 14 tRNA(Gln) + 31 tRNA(Glu) + 16 tRNA(Gly) + 5 tRNA(His) + 23 tRNA(Ile) + 37 tRNA(Leu) + 35 tRNA(Lys) + 8 tRNA(Met) + 16 tRNA(Phe) + 9 tRNA(Pro) + 18 tRNA(Ser) + 15 tRNA(Thr) + 4 tRNA(Trp) + 20 tRNA(Tyr) + 20 tRNA(Val) + YJL167W_peptide  (cytoplasm)

18611. r_YJL168C_peptide_translation
   2938 H2O + 1469 ATP + 1469 GTP + 39 Ala-tRNA(Ala) + 32 Arg-tRNA(Arg) + 43 Asn-tRNA(Asn) + 46 Asp-tRNA(Asp) + 17 Cys-tRNA(Cys) + 37 Gln-tRNA(Gln) + 65 Glu-tRNA(Glu) + 28 Gly-tRNA(Gly) + 14 His-tRNA(His) + 50 Ile-tRNA(Ile) + 63 Leu-tRNA(Leu) + 91 Lys-tRNA(Lys) + 13 Met-tRNA(Met) + 32 Phe-tRNA(Phe) + 29 Pro-tRNA(Pro) + 53 Ser-tRNA(Ser) + 29 Thr-tRNA(Thr) + 5 Trp-tRNA(Trp) + 20 Tyr-tRNA(Tyr) + 28 Val-tRNA(Val) → 2938 H+ + 2938 phosphate + 1469 ADP + 1469 GDP + 39 tRNA(Ala) + 32 tRNA(Arg) + 43 tRNA(Asn) + 46 tRNA(Asp) + 17 tRNA(Cys) + 37 tRNA(Gln) + 65 tRNA(Glu) + 28 tRNA(Gly) + 14 tRNA(His) + 50 tRNA(Ile) + 63 tRNA(Leu) + 91 tRNA(Lys) + 13 tRNA(Met) + 32 tRNA(Phe) + 29 tRNA(Pro) + 53 tRNA(Ser) + 29 tRNA(Thr) + 5 tRNA(Trp) + 20 tRNA(Tyr) + 28 tRNA(Val) + YJL168C_peptide  (cytoplasm)

18612. r_YJL180C_peptide_translation
   1306 H2O + 653 ATP + 653 GTP + 19 Ala-tRNA(Ala) + 17 Arg-tRNA(Arg) + 22 Asn-tRNA(Asn) + 20 Asp-tRNA(Asp) + 4 Cys-tRNA(Cys) + 12 Gln-tRNA(Gln) + 18 Glu-tRNA(Glu) + 15 Gly-tRNA(Gly) + 4 His-tRNA(His) + 26 Ile-tRNA(Ile) + 44 Leu-tRNA(Leu) + 26 Lys-tRNA(Lys) + 7 Met-tRNA(Met) + 10 Phe-tRNA(Phe) + 12 Pro-tRNA(Pro) + 24 Ser-tRNA(Ser) + 22 Thr-tRNA(Thr) + 4 Trp-tRNA(Trp) + 5 Tyr-tRNA(Tyr) + 15 Val-tRNA(Val) → 1306 H+ + 1306 phosphate + 653 ADP + 653 GDP + 19 tRNA(Ala) + 17 tRNA(Arg) + 22 tRNA(Asn) + 20 tRNA(Asp) + 4 tRNA(Cys) + 12 tRNA(Gln) + 18 tRNA(Glu) + 15 tRNA(Gly) + 4 tRNA(His) + 26 tRNA(Ile) + 44 tRNA(Leu) + 26 tRNA(Lys) + 7 tRNA(Met) + 10 tRNA(Phe) + 12 tRNA(Pro) + 24 tRNA(Ser) + 22 tRNA(Thr) + 4 tRNA(Trp) + 5 tRNA(Tyr) + 15 tRNA(Val) + YJL180C_peptide  (cytoplasm)

18613. r_YJL196C_peptide_translation
   1246 H2O + 623 ATP + 623 GTP + 22 Ala-tRNA(Ala) + 13 Arg-tRNA(Arg) + 12 Asn-tRNA(Asn) + 7 Asp-tRNA(Asp) + 7 Cys-tRNA(Cys) + 10 Gln-tRNA(Gln) + 9 Glu-tRNA(Glu) + 13 Gly-tRNA(Gly) + 7 His-tRNA(His) + 16 Ile-tRNA(Ile) + 36 Leu-tRNA(Leu) + 18 Lys-tRNA(Lys) + 12 Met-tRNA(Met) + 22 Phe-tRNA(Phe) + 11 Pro-tRNA(Pro) + 16 Ser-tRNA(Ser) + 18 Thr-tRNA(Thr) + 10 Trp-tRNA(Trp) + 22 Tyr-tRNA(Tyr) + 30 Val-tRNA(Val) → 1246 H+ + 1246 phosphate + 623 ADP + 623 GDP + 22 tRNA(Ala) + 13 tRNA(Arg) + 12 tRNA(Asn) + 7 tRNA(Asp) + 7 tRNA(Cys) + 10 tRNA(Gln) + 9 tRNA(Glu) + 13 tRNA(Gly) + 7 tRNA(His) + 16 tRNA(Ile) + 36 tRNA(Leu) + 18 tRNA(Lys) + 12 tRNA(Met) + 22 tRNA(Phe) + 11 tRNA(Pro) + 16 tRNA(Ser) + 18 tRNA(Thr) + 10 tRNA(Trp) + 22 tRNA(Tyr) + 30 tRNA(Val) + YJL196C_peptide  (cytoplasm)

18614. r_YJL198W_peptide_translation
   3530 H2O + 1765 ATP + 1765 GTP + 75 Ala-tRNA(Ala) + 20 Arg-tRNA(Arg) + 38 Asn-tRNA(Asn) + 47 Asp-tRNA(Asp) + 10 Cys-tRNA(Cys) + 26 Gln-tRNA(Gln) + 41 Glu-tRNA(Glu) + 47 Gly-tRNA(Gly) + 12 His-tRNA(His) + 69 Ile-tRNA(Ile) + 106 Leu-tRNA(Leu) + 66 Lys-tRNA(Lys) + 23 Met-tRNA(Met) + 50 Phe-tRNA(Phe) + 31 Pro-tRNA(Pro) + 73 Ser-tRNA(Ser) + 52 Thr-tRNA(Thr) + 12 Trp-tRNA(Trp) + 28 Tyr-tRNA(Tyr) + 56 Val-tRNA(Val) → 3530 H+ + 3530 phosphate + 1765 ADP + 1765 GDP + 75 tRNA(Ala) + 20 tRNA(Arg) + 38 tRNA(Asn) + 47 tRNA(Asp) + 10 tRNA(Cys) + 26 tRNA(Gln) + 41 tRNA(Glu) + 47 tRNA(Gly) + 12 tRNA(His) + 69 tRNA(Ile) + 106 tRNA(Leu) + 66 tRNA(Lys) + 23 tRNA(Met) + 50 tRNA(Phe) + 31 tRNA(Pro) + 73 tRNA(Ser) + 52 tRNA(Thr) + 12 tRNA(Trp) + 28 tRNA(Tyr) + 56 tRNA(Val) + YJL198W_peptide  (cytoplasm)

18615. r_YJL200C_peptide_translation
   3162 H2O + 1581 ATP + 1581 GTP + 60 Ala-tRNA(Ala) + 27 Arg-tRNA(Arg) + 50 Asn-tRNA(Asn) + 47 Asp-tRNA(Asp) + 9 Cys-tRNA(Cys) + 25 Gln-tRNA(Gln) + 45 Glu-tRNA(Glu) + 65 Gly-tRNA(Gly) + 16 His-tRNA(His) + 51 Ile-tRNA(Ile) + 67 Leu-tRNA(Leu) + 61 Lys-tRNA(Lys) + 18 Met-tRNA(Met) + 32 Phe-tRNA(Phe) + 41 Pro-tRNA(Pro) + 54 Ser-tRNA(Ser) + 54 Thr-tRNA(Thr) + 9 Trp-tRNA(Trp) + 21 Tyr-tRNA(Tyr) + 38 Val-tRNA(Val) → 3162 H+ + 3162 phosphate + 1581 ADP + 1581 GDP + 60 tRNA(Ala) + 27 tRNA(Arg) + 50 tRNA(Asn) + 47 tRNA(Asp) + 9 tRNA(Cys) + 25 tRNA(Gln) + 45 tRNA(Glu) + 65 tRNA(Gly) + 16 tRNA(His) + 51 tRNA(Ile) + 67 tRNA(Leu) + 61 tRNA(Lys) + 18 tRNA(Met) + 32 tRNA(Phe) + 41 tRNA(Pro) + 54 tRNA(Ser) + 54 tRNA(Thr) + 9 tRNA(Trp) + 21 tRNA(Tyr) + 38 tRNA(Val) + YJL200C_peptide  (cytoplasm)

18616. r_YJL212C_peptide_translation
   3202 H2O + 1601 ATP + 1601 GTP + 47 Ala-tRNA(Ala) + 26 Arg-tRNA(Arg) + 46 Asn-tRNA(Asn) + 29 Asp-tRNA(Asp) + 12 Cys-tRNA(Cys) + 22 Gln-tRNA(Gln) + 25 Glu-tRNA(Glu) + 47 Gly-tRNA(Gly) + 12 His-tRNA(His) + 59 Ile-tRNA(Ile) + 71 Leu-tRNA(Leu) + 42 Lys-tRNA(Lys) + 23 Met-tRNA(Met) + 60 Phe-tRNA(Phe) + 43 Pro-tRNA(Pro) + 52 Ser-tRNA(Ser) + 49 Thr-tRNA(Thr) + 26 Trp-tRNA(Trp) + 45 Tyr-tRNA(Tyr) + 64 Val-tRNA(Val) → 3202 H+ + 3202 phosphate + 1601 ADP + 1601 GDP + 47 tRNA(Ala) + 26 tRNA(Arg) + 46 tRNA(Asn) + 29 tRNA(Asp) + 12 tRNA(Cys) + 22 tRNA(Gln) + 25 tRNA(Glu) + 47 tRNA(Gly) + 12 tRNA(His) + 59 tRNA(Ile) + 71 tRNA(Leu) + 42 tRNA(Lys) + 23 tRNA(Met) + 60 tRNA(Phe) + 43 tRNA(Pro) + 52 tRNA(Ser) + 49 tRNA(Thr) + 26 tRNA(Trp) + 45 tRNA(Tyr) + 64 tRNA(Val) + YJL212C_peptide  (cytoplasm)

18617. r_YJL214W_peptide_translation
   2282 H2O + 1141 ATP + 1141 GTP + 37 Ala-tRNA(Ala) + 20 Arg-tRNA(Arg) + 21 Asn-tRNA(Asn) + 20 Asp-tRNA(Asp) + 18 Cys-tRNA(Cys) + 11 Gln-tRNA(Gln) + 32 Glu-tRNA(Glu) + 46 Gly-tRNA(Gly) + 4 His-tRNA(His) + 40 Ile-tRNA(Ile) + 42 Leu-tRNA(Leu) + 25 Lys-tRNA(Lys) + 22 Met-tRNA(Met) + 43 Phe-tRNA(Phe) + 21 Pro-tRNA(Pro) + 47 Ser-tRNA(Ser) + 36 Thr-tRNA(Thr) + 11 Trp-tRNA(Trp) + 27 Tyr-tRNA(Tyr) + 47 Val-tRNA(Val) → 2282 H+ + 2282 phosphate + 1141 ADP + 1141 GDP + 37 tRNA(Ala) + 20 tRNA(Arg) + 21 tRNA(Asn) + 20 tRNA(Asp) + 18 tRNA(Cys) + 11 tRNA(Gln) + 32 tRNA(Glu) + 46 tRNA(Gly) + 4 tRNA(His) + 40 tRNA(Ile) + 42 tRNA(Leu) + 25 tRNA(Lys) + 22 tRNA(Met) + 43 tRNA(Phe) + 21 tRNA(Pro) + 47 tRNA(Ser) + 36 tRNA(Thr) + 11 tRNA(Trp) + 27 tRNA(Tyr) + 47 tRNA(Val) + YJL214W_peptide  (cytoplasm)

18618. r_YJL216C_peptide_translation
   2330 H2O + 1165 ATP + 1165 GTP + 28 Ala-tRNA(Ala) + 23 Arg-tRNA(Arg) + 35 Asn-tRNA(Asn) + 43 Asp-tRNA(Asp) + 7 Cys-tRNA(Cys) + 13 Gln-tRNA(Gln) + 46 Glu-tRNA(Glu) + 39 Gly-tRNA(Gly) + 14 His-tRNA(His) + 33 Ile-tRNA(Ile) + 31 Leu-tRNA(Leu) + 47 Lys-tRNA(Lys) + 17 Met-tRNA(Met) + 43 Phe-tRNA(Phe) + 29 Pro-tRNA(Pro) + 39 Ser-tRNA(Ser) + 25 Thr-tRNA(Thr) + 18 Trp-tRNA(Trp) + 25 Tyr-tRNA(Tyr) + 27 Val-tRNA(Val) → 2330 H+ + 2330 phosphate + 1165 ADP + 1165 GDP + 28 tRNA(Ala) + 23 tRNA(Arg) + 35 tRNA(Asn) + 43 tRNA(Asp) + 7 tRNA(Cys) + 13 tRNA(Gln) + 46 tRNA(Glu) + 39 tRNA(Gly) + 14 tRNA(His) + 33 tRNA(Ile) + 31 tRNA(Leu) + 47 tRNA(Lys) + 17 tRNA(Met) + 43 tRNA(Phe) + 29 tRNA(Pro) + 39 tRNA(Ser) + 25 tRNA(Thr) + 18 tRNA(Trp) + 25 tRNA(Tyr) + 27 tRNA(Val) + YJL216C_peptide  (cytoplasm)

18619. r_YJL219W_peptide_translation
   2274 H2O + 1137 ATP + 1137 GTP + 38 Ala-tRNA(Ala) + 20 Arg-tRNA(Arg) + 24 Asn-tRNA(Asn) + 21 Asp-tRNA(Asp) + 11 Cys-tRNA(Cys) + 16 Gln-tRNA(Gln) + 19 Glu-tRNA(Glu) + 51 Gly-tRNA(Gly) + 4 His-tRNA(His) + 46 Ile-tRNA(Ile) + 45 Leu-tRNA(Leu) + 25 Lys-tRNA(Lys) + 18 Met-tRNA(Met) + 42 Phe-tRNA(Phe) + 18 Pro-tRNA(Pro) + 47 Ser-tRNA(Ser) + 42 Thr-tRNA(Thr) + 13 Trp-tRNA(Trp) + 25 Tyr-tRNA(Tyr) + 43 Val-tRNA(Val) → 2274 H+ + 2274 phosphate + 1137 ADP + 1137 GDP + 38 tRNA(Ala) + 20 tRNA(Arg) + 24 tRNA(Asn) + 21 tRNA(Asp) + 11 tRNA(Cys) + 16 tRNA(Gln) + 19 tRNA(Glu) + 51 tRNA(Gly) + 4 tRNA(His) + 46 tRNA(Ile) + 45 tRNA(Leu) + 25 tRNA(Lys) + 18 tRNA(Met) + 42 tRNA(Phe) + 18 tRNA(Pro) + 47 tRNA(Ser) + 42 tRNA(Thr) + 13 tRNA(Trp) + 25 tRNA(Tyr) + 43 tRNA(Val) + YJL219W_peptide  (cytoplasm)

18620. r_YJL221C_peptide_translation
   2362 H2O + 1181 ATP + 1181 GTP + 29 Ala-tRNA(Ala) + 30 Arg-tRNA(Arg) + 36 Asn-tRNA(Asn) + 42 Asp-tRNA(Asp) + 5 Cys-tRNA(Cys) + 11 Gln-tRNA(Gln) + 50 Glu-tRNA(Glu) + 33 Gly-tRNA(Gly) + 14 His-tRNA(His) + 34 Ile-tRNA(Ile) + 38 Leu-tRNA(Leu) + 44 Lys-tRNA(Lys) + 11 Met-tRNA(Met) + 36 Phe-tRNA(Phe) + 30 Pro-tRNA(Pro) + 50 Ser-tRNA(Ser) + 29 Thr-tRNA(Thr) + 20 Trp-tRNA(Trp) + 27 Tyr-tRNA(Tyr) + 21 Val-tRNA(Val) → 2362 H+ + 2362 phosphate + 1181 ADP + 1181 GDP + 29 tRNA(Ala) + 30 tRNA(Arg) + 36 tRNA(Asn) + 42 tRNA(Asp) + 5 tRNA(Cys) + 11 tRNA(Gln) + 50 tRNA(Glu) + 33 tRNA(Gly) + 14 tRNA(His) + 34 tRNA(Ile) + 38 tRNA(Leu) + 44 tRNA(Lys) + 11 tRNA(Met) + 36 tRNA(Phe) + 30 tRNA(Pro) + 50 tRNA(Ser) + 29 tRNA(Thr) + 20 tRNA(Trp) + 27 tRNA(Tyr) + 21 tRNA(Val) + YJL221C_peptide  (cytoplasm)

18621. r_YJR001W_peptide_translation
   2414 H2O + 1207 ATP + 1207 GTP + 43 Ala-tRNA(Ala) + 28 Arg-tRNA(Arg) + 29 Asn-tRNA(Asn) + 31 Asp-tRNA(Asp) + 14 Cys-tRNA(Cys) + 10 Gln-tRNA(Gln) + 16 Glu-tRNA(Glu) + 44 Gly-tRNA(Gly) + 8 His-tRNA(His) + 51 Ile-tRNA(Ile) + 72 Leu-tRNA(Leu) + 24 Lys-tRNA(Lys) + 14 Met-tRNA(Met) + 34 Phe-tRNA(Phe) + 29 Pro-tRNA(Pro) + 54 Ser-tRNA(Ser) + 43 Thr-tRNA(Thr) + 5 Trp-tRNA(Trp) + 12 Tyr-tRNA(Tyr) + 42 Val-tRNA(Val) → 2414 H+ + 2414 phosphate + 1207 ADP + 1207 GDP + 43 tRNA(Ala) + 28 tRNA(Arg) + 29 tRNA(Asn) + 31 tRNA(Asp) + 14 tRNA(Cys) + 10 tRNA(Gln) + 16 tRNA(Glu) + 44 tRNA(Gly) + 8 tRNA(His) + 51 tRNA(Ile) + 72 tRNA(Leu) + 24 tRNA(Lys) + 14 tRNA(Met) + 34 tRNA(Phe) + 29 tRNA(Pro) + 54 tRNA(Ser) + 43 tRNA(Thr) + 5 tRNA(Trp) + 12 tRNA(Tyr) + 42 tRNA(Val) + YJR001W_peptide  (cytoplasm)

18622. r_YJR009C_peptide_translation
   1334 H2O + 667 ATP + 667 GTP + 33 Ala-tRNA(Ala) + 11 Arg-tRNA(Arg) + 14 Asn-tRNA(Asn) + 24 Asp-tRNA(Asp) + 2 Cys-tRNA(Cys) + 6 Gln-tRNA(Gln) + 15 Glu-tRNA(Glu) + 25 Gly-tRNA(Gly) + 8 His-tRNA(His) + 20 Ile-tRNA(Ile) + 21 Leu-tRNA(Leu) + 26 Lys-tRNA(Lys) + 9 Met-tRNA(Met) + 11 Phe-tRNA(Phe) + 11 Pro-tRNA(Pro) + 25 Ser-tRNA(Ser) + 23 Thr-tRNA(Thr) + 3 Trp-tRNA(Trp) + 10 Tyr-tRNA(Tyr) + 36 Val-tRNA(Val) → 1334 H+ + 1334 phosphate + 667 ADP + 667 GDP + 33 tRNA(Ala) + 11 tRNA(Arg) + 14 tRNA(Asn) + 24 tRNA(Asp) + 2 tRNA(Cys) + 6 tRNA(Gln) + 15 tRNA(Glu) + 25 tRNA(Gly) + 8 tRNA(His) + 20 tRNA(Ile) + 21 tRNA(Leu) + 26 tRNA(Lys) + 9 tRNA(Met) + 11 tRNA(Phe) + 11 tRNA(Pro) + 25 tRNA(Ser) + 23 tRNA(Thr) + 3 tRNA(Trp) + 10 tRNA(Tyr) + 36 tRNA(Val) + YJR009C_peptide  (cytoplasm)

18623. r_YJR010W_peptide_translation
   2050 H2O + 1025 ATP + 1025 GTP + 31 Ala-tRNA(Ala) + 32 Arg-tRNA(Arg) + 21 Asn-tRNA(Asn) + 36 Asp-tRNA(Asp) + Cys-tRNA(Cys) + 23 Gln-tRNA(Gln) + 32 Glu-tRNA(Glu) + 34 Gly-tRNA(Gly) + 14 His-tRNA(His) + 39 Ile-tRNA(Ile) + 52 Leu-tRNA(Leu) + 22 Lys-tRNA(Lys) + 6 Met-tRNA(Met) + 22 Phe-tRNA(Phe) + 30 Pro-tRNA(Pro) + 32 Ser-tRNA(Ser) + 24 Thr-tRNA(Thr) + 6 Trp-tRNA(Trp) + 19 Tyr-tRNA(Tyr) + 36 Val-tRNA(Val) → 2050 H+ + 2050 phosphate + 1025 ADP + 1025 GDP + 31 tRNA(Ala) + 32 tRNA(Arg) + 21 tRNA(Asn) + 36 tRNA(Asp) + tRNA(Cys) + 23 tRNA(Gln) + 32 tRNA(Glu) + 34 tRNA(Gly) + 14 tRNA(His) + 39 tRNA(Ile) + 52 tRNA(Leu) + 22 tRNA(Lys) + 6 tRNA(Met) + 22 tRNA(Phe) + 30 tRNA(Pro) + 32 tRNA(Ser) + 24 tRNA(Thr) + 6 tRNA(Trp) + 19 tRNA(Tyr) + 36 tRNA(Val) + YJR010W_peptide  (cytoplasm)

18624. r_YJR013W_peptide_translation
   1618 H2O + 809 ATP + 809 GTP + 16 Ala-tRNA(Ala) + 15 Arg-tRNA(Arg) + 21 Asn-tRNA(Asn) + 11 Asp-tRNA(Asp) + 6 Cys-tRNA(Cys) + 13 Gln-tRNA(Gln) + 11 Glu-tRNA(Glu) + 26 Gly-tRNA(Gly) + 8 His-tRNA(His) + 30 Ile-tRNA(Ile) + 58 Leu-tRNA(Leu) + 18 Lys-tRNA(Lys) + 8 Met-tRNA(Met) + 32 Phe-tRNA(Phe) + 13 Pro-tRNA(Pro) + 20 Ser-tRNA(Ser) + 28 Thr-tRNA(Thr) + 13 Trp-tRNA(Trp) + 30 Tyr-tRNA(Tyr) + 27 Val-tRNA(Val) → 1618 H+ + 1618 phosphate + 809 ADP + 809 GDP + 16 tRNA(Ala) + 15 tRNA(Arg) + 21 tRNA(Asn) + 11 tRNA(Asp) + 6 tRNA(Cys) + 13 tRNA(Gln) + 11 tRNA(Glu) + 26 tRNA(Gly) + 8 tRNA(His) + 30 tRNA(Ile) + 58 tRNA(Leu) + 18 tRNA(Lys) + 8 tRNA(Met) + 32 tRNA(Phe) + 13 tRNA(Pro) + 20 tRNA(Ser) + 28 tRNA(Thr) + 13 tRNA(Trp) + 30 tRNA(Tyr) + 27 tRNA(Val) + YJR013W_peptide  (cytoplasm)

18625. r_YJR016C_peptide_translation
   2346 H2O + 1173 ATP + 1173 GTP + 48 Ala-tRNA(Ala) + 21 Arg-tRNA(Arg) + 24 Asn-tRNA(Asn) + 25 Asp-tRNA(Asp) + 10 Cys-tRNA(Cys) + 16 Gln-tRNA(Gln) + 36 Glu-tRNA(Glu) + 64 Gly-tRNA(Gly) + 12 His-tRNA(His) + 41 Ile-tRNA(Ile) + 42 Leu-tRNA(Leu) + 42 Lys-tRNA(Lys) + 24 Met-tRNA(Met) + 16 Phe-tRNA(Phe) + 30 Pro-tRNA(Pro) + 45 Ser-tRNA(Ser) + 33 Thr-tRNA(Thr) + 3 Trp-tRNA(Trp) + 20 Tyr-tRNA(Tyr) + 34 Val-tRNA(Val) → 2346 H+ + 2346 phosphate + 1173 ADP + 1173 GDP + 48 tRNA(Ala) + 21 tRNA(Arg) + 24 tRNA(Asn) + 25 tRNA(Asp) + 10 tRNA(Cys) + 16 tRNA(Gln) + 36 tRNA(Glu) + 64 tRNA(Gly) + 12 tRNA(His) + 41 tRNA(Ile) + 42 tRNA(Leu) + 42 tRNA(Lys) + 24 tRNA(Met) + 16 tRNA(Phe) + 30 tRNA(Pro) + 45 tRNA(Ser) + 33 tRNA(Thr) + 3 tRNA(Trp) + 20 tRNA(Tyr) + 34 tRNA(Val) + YJR016C_peptide  (cytoplasm)

18626. r_YJR019C_peptide_translation
   1402 H2O + 701 ATP + 701 GTP + 18 Ala-tRNA(Ala) + 15 Arg-tRNA(Arg) + 11 Asn-tRNA(Asn) + 18 Asp-tRNA(Asp) + Cys-tRNA(Cys) + 17 Gln-tRNA(Gln) + 14 Glu-tRNA(Glu) + 15 Gly-tRNA(Gly) + 20 His-tRNA(His) + 16 Ile-tRNA(Ile) + 32 Leu-tRNA(Leu) + 21 Lys-tRNA(Lys) + 9 Met-tRNA(Met) + 20 Phe-tRNA(Phe) + 21 Pro-tRNA(Pro) + 36 Ser-tRNA(Ser) + 19 Thr-tRNA(Thr) + 3 Trp-tRNA(Trp) + 23 Tyr-tRNA(Tyr) + 21 Val-tRNA(Val) → 1402 H+ + 1402 phosphate + 701 ADP + 701 GDP + 18 tRNA(Ala) + 15 tRNA(Arg) + 11 tRNA(Asn) + 18 tRNA(Asp) + tRNA(Cys) + 17 tRNA(Gln) + 14 tRNA(Glu) + 15 tRNA(Gly) + 20 tRNA(His) + 16 tRNA(Ile) + 32 tRNA(Leu) + 21 tRNA(Lys) + 9 tRNA(Met) + 20 tRNA(Phe) + 21 tRNA(Pro) + 36 tRNA(Ser) + 19 tRNA(Thr) + 3 tRNA(Trp) + 23 tRNA(Tyr) + 21 tRNA(Val) + YJR019C_peptide  (cytoplasm)

18627. r_YJR024C_peptide_translation
   982 H2O + 491 ATP + 491 GTP + 17 Ala-tRNA(Ala) + 4 Arg-tRNA(Arg) + 10 Asn-tRNA(Asn) + 17 Asp-tRNA(Asp) + 9 Cys-tRNA(Cys) + 8 Gln-tRNA(Gln) + 12 Glu-tRNA(Glu) + 13 Gly-tRNA(Gly) + 9 His-tRNA(His) + 24 Ile-tRNA(Ile) + 19 Leu-tRNA(Leu) + 21 Lys-tRNA(Lys) + 10 Met-tRNA(Met) + 11 Phe-tRNA(Phe) + 17 Pro-tRNA(Pro) + 12 Ser-tRNA(Ser) + 12 Thr-tRNA(Thr) + 2 Trp-tRNA(Trp) + 9 Tyr-tRNA(Tyr) + 9 Val-tRNA(Val) → 982 H+ + 982 phosphate + 491 ADP + 491 GDP + 17 tRNA(Ala) + 4 tRNA(Arg) + 10 tRNA(Asn) + 17 tRNA(Asp) + 9 tRNA(Cys) + 8 tRNA(Gln) + 12 tRNA(Glu) + 13 tRNA(Gly) + 9 tRNA(His) + 24 tRNA(Ile) + 19 tRNA(Leu) + 21 tRNA(Lys) + 10 tRNA(Met) + 11 tRNA(Phe) + 17 tRNA(Pro) + 12 tRNA(Ser) + 12 tRNA(Thr) + 2 tRNA(Trp) + 9 tRNA(Tyr) + 9 tRNA(Val) + YJR024C_peptide  (cytoplasm)

18628. r_YJR025C_peptide_translation
   714 H2O + 357 ATP + 357 GTP + 4 Ala-tRNA(Ala) + 7 Arg-tRNA(Arg) + 13 Asn-tRNA(Asn) + 11 Asp-tRNA(Asp) + 5 Cys-tRNA(Cys) + 6 Gln-tRNA(Gln) + 14 Glu-tRNA(Glu) + 13 Gly-tRNA(Gly) + 6 His-tRNA(His) + 11 Ile-tRNA(Ile) + 13 Leu-tRNA(Leu) + 12 Lys-tRNA(Lys) + 5 Met-tRNA(Met) + 7 Phe-tRNA(Phe) + 12 Pro-tRNA(Pro) + 6 Ser-tRNA(Ser) + 10 Thr-tRNA(Thr) + 3 Trp-tRNA(Trp) + 6 Tyr-tRNA(Tyr) + 14 Val-tRNA(Val) → 714 H+ + 714 phosphate + 357 ADP + 357 GDP + 4 tRNA(Ala) + 7 tRNA(Arg) + 13 tRNA(Asn) + 11 tRNA(Asp) + 5 tRNA(Cys) + 6 tRNA(Gln) + 14 tRNA(Glu) + 13 tRNA(Gly) + 6 tRNA(His) + 11 tRNA(Ile) + 13 tRNA(Leu) + 12 tRNA(Lys) + 5 tRNA(Met) + 7 tRNA(Phe) + 12 tRNA(Pro) + 6 tRNA(Ser) + 10 tRNA(Thr) + 3 tRNA(Trp) + 6 tRNA(Tyr) + 14 tRNA(Val) + YJR025C_peptide  (cytoplasm)

18629. r_YJR040W_peptide_translation
   3122 H2O + 1561 ATP + 1561 GTP + 49 Ala-tRNA(Ala) + 31 Arg-tRNA(Arg) + 35 Asn-tRNA(Asn) + 24 Asp-tRNA(Asp) + 14 Cys-tRNA(Cys) + 16 Gln-tRNA(Gln) + 52 Glu-tRNA(Glu) + 50 Gly-tRNA(Gly) + 13 His-tRNA(His) + 68 Ile-tRNA(Ile) + 78 Leu-tRNA(Leu) + 43 Lys-tRNA(Lys) + 18 Met-tRNA(Met) + 50 Phe-tRNA(Phe) + 22 Pro-tRNA(Pro) + 58 Ser-tRNA(Ser) + 57 Thr-tRNA(Thr) + 12 Trp-tRNA(Trp) + 30 Tyr-tRNA(Tyr) + 60 Val-tRNA(Val) → 3122 H+ + 3122 phosphate + 1561 ADP + 1561 GDP + 49 tRNA(Ala) + 31 tRNA(Arg) + 35 tRNA(Asn) + 24 tRNA(Asp) + 14 tRNA(Cys) + 16 tRNA(Gln) + 52 tRNA(Glu) + 50 tRNA(Gly) + 13 tRNA(His) + 68 tRNA(Ile) + 78 tRNA(Leu) + 43 tRNA(Lys) + 18 tRNA(Met) + 50 tRNA(Phe) + 22 tRNA(Pro) + 58 tRNA(Ser) + 57 tRNA(Thr) + 12 tRNA(Trp) + 30 tRNA(Tyr) + 60 tRNA(Val) + YJR040W_peptide  (cytoplasm)

18630. r_YJR048W_peptide_translation
   442 H2O + 221 ATP + 221 GTP + 7 Ala-tRNA(Ala) + 3 Arg-tRNA(Arg) + 7 Asn-tRNA(Asn) + 4 Asp-tRNA(Asp) + 3 Cys-tRNA(Cys) + 2 Gln-tRNA(Gln) + 7 Glu-tRNA(Glu) + 12 Gly-tRNA(Gly) + 4 His-tRNA(His) + 4 Ile-tRNA(Ile) + 8 Leu-tRNA(Leu) + 16 Lys-tRNA(Lys) + 4 Met-tRNA(Met) + 4 Phe-tRNA(Phe) + 4 Pro-tRNA(Pro) + 4 Ser-tRNA(Ser) + 8 Thr-tRNA(Thr) + Trp-tRNA(Trp) + 5 Tyr-tRNA(Tyr) + 3 Val-tRNA(Val) → 442 H+ + 442 phosphate + 221 ADP + 221 GDP + 7 tRNA(Ala) + 3 tRNA(Arg) + 7 tRNA(Asn) + 4 tRNA(Asp) + 3 tRNA(Cys) + 2 tRNA(Gln) + 7 tRNA(Glu) + 12 tRNA(Gly) + 4 tRNA(His) + 4 tRNA(Ile) + 8 tRNA(Leu) + 16 tRNA(Lys) + 4 tRNA(Met) + 4 tRNA(Phe) + 4 tRNA(Pro) + 4 tRNA(Ser) + 8 tRNA(Thr) + tRNA(Trp) + 5 tRNA(Tyr) + 3 tRNA(Val) + YJR048W_peptide  (cytoplasm)